# Bacterial secretion system - Streptomyces sp. 11-1-2
KEGG pathway strq03070
Organism: Streptomyces sp. 11-1-2 (Prokaryotes > Bacteria > Actinomycetota > Streptomyces)
The steps and any description are KEGG's general ones. This genome's genes are matched to them by orthology.
Only part of this genome's gene assignments is listed here.
Class: Environmental Information Processing > Membrane transport

[Genes]
- CGL27_27350: preprotein translocase subunit SecE [K03073]
- secF (CGL27_38455): preprotein translocase subunit SecF [K03074]
- tatC (CGL27_11600): sec-independent protein translocase protein TatC [K03118]
- yajC (CGL27_38445): preprotein translocase subunit YajC [K03210]
